# Cardiolipin Biosynthesis CL(16:1(9Z)/16:1(9Z)/18:3(9Z,12Z,15Z)/20:3(5Z,8Z,11Z)) (SMP0083983, PW085001)

Organism: Caenorhabditis elegans
Category: Metabolite Pathway / Metabolic

## Reactions and transport
1. NADH + Dihydroxyacetone phosphate + Hydrogen Ion => NAD + Glycerol 3-phosphate; catalysed by Glycerol-3-phosphate dehydrogenase [NAD(+)], cytoplasmic (gpdh-2)
2. Palmitoleyl-CoA + Glycerol 3-phosphate => Coenzyme A + LPA(16:1(9Z)/0:0); catalysed by Probable glycerol-3-phosphate acyltransferase, mitochondrial (acl-6)
3. LPA(16:1(9Z)/0:0) + Palmitoleyl-CoA => Coenzyme A + PA(16:1(9Z)/16:1(9Z)); catalysed by Putative 1-acyl-sn-glycerol-3-phosphate acyltransferase acl-1 (acl-1)
4. Transport: PA(16:1(9Z)/16:1(9Z)) [Mitochondrial Outer Membrane] => PA(16:1(9Z)/16:1(9Z)) [Mitochondrial Inner Membrane]
5. Cytidine triphosphate + PA(16:1(9Z)/16:1(9Z)) => CDP-DG(16:1(9Z)/16:1(9Z)) + Pyrophosphate; catalysed by Phosphatidate cytidylyltransferase (cdgs-1); EC 2.7.7.41
6. CDP-DG(16:1(9Z)/16:1(9Z)) + Glycerol 3-phosphate => Cytidine monophosphate + PGP(16:1(9Z)/16:1(9Z)); catalysed by CDP-diacylglycerol--glycerol-3-phosphate 3-phosphatidyltransferase (pgs-1); EC 2.7.8.5
7. PGP(16:1(9Z)/16:1(9Z)) + Water => PG(16:1(9Z)/16:1(9Z)) + Phosphate; catalysed by Uncharacterized protein (F13D11.3)
8. CDP-DG(18:3(9Z,12Z,15Z)/20:3(5Z,8Z,11Z)) + PG(16:1(9Z)/16:1(9Z)) => Cytidine monophosphate + CL(16:1(9Z)/16:1(9Z)/18:3(9Z,12Z,15Z)/20:3(5Z,8Z,11Z)); catalysed by Probable cardiolipin synthase (CMP-forming) (crls-1)

## Linked pathways
Glycolysis via Dihydroxyacetone phosphate

## Proteins
Probable glycerol-3-phosphate dehydrogenase 2 (gpdh-2, P34517); Probable cardiolipin synthase (CMP-forming) (crls-1, O01916); Uncharacterized protein (F13D11.3, Q19388); CDP-diacylglycerol--glycerol-3-phosphate 3-phosphatidyltransferase (pgs-1, Q9BL79); Phosphatidate cytidylyltransferase (cdgs-1, P53439); Putative 1-acyl-sn-glycerol-3-phosphate acyltransferase acl-1 (acl-1, Q93841); Probable glycerol-3-phosphate acyltransferase, mitochondrial (acl-6, Q22949)

## Metabolites
CDP-DG(16:1(9Z)/16:1(9Z)); CDP-DG(18:3(9Z,12Z,15Z)/20:3(5Z,8Z,11Z)); CL(16:1(9Z)/16:1(9Z)/18:3(9Z,12Z,15Z)/20:3(5Z,8Z,11Z)); Coenzyme A; Cytidine monophosphate; Cytidine triphosphate; Dihydroxyacetone phosphate; Glycerol 3-phosphate; Hydrogen Ion; LPA(16:1(9Z)/0:0); NAD; NADH; PA(16:1(9Z)/16:1(9Z)); PG(16:1(9Z)/16:1(9Z)); PGP(16:1(9Z)/16:1(9Z)); Palmitoleyl-CoA; Phosphate; Pyrophosphate; Water

## Summary
Cardiolipin (CL) is an important component of the inner mitochondrial membrane where it constitutes about 20% of the total lipid composition. It is essential for the optimal function of numerous enzymes that are involved in mitochondrial energy metabolism (Wikipedia). Cardiolipin biosynthesis occurs mainly in the mitochondria, but there also exists an alternative synthesis route for CDP-diacylglycerol that takes place in the endoplasmic reticulum. This second route may supplement this pathway. All membrane-localized enzymes are coloured dark green in the image. First, dihydroxyacetone phosphate (or glycerone phosphate) from glycolysis is used by the cytosolic enzyme glycerol-3-phosphate dehydrogenase [NAD(+)] to synthesize sn-glycerol 3-phosphate. Second, the mitochondrial outer membrane enzyme glycerol-3-phosphate acyltransferase esterifies an acyl-group to the sn-1 position of sn-glycerol 3-phosphate to form 1-acyl-sn-glycerol 3-phosphate (lysophosphatidic acid or LPA). Third, the enzyme 1-acyl-sn-glycerol-3-phosphate acyltransferase converts LPA into phosphatidic acid (PA or 1,2-diacyl-sn-glycerol 3-phosphate) by esterifying an acyl-group to the sn-2 position of the glycerol backbone. PA is then transferred to the inner mitochondrial membrane to continue cardiolipin synthesis. Fourth, magnesium-dependent phosphatidate cytidylyltransferase catalyzes the conversion of PA into CDP-diacylglycerol. Fifth, CDP-diacylglycerol--glycerol-3-phosphate 3-phosphatidyltransferase synthesizes phosphatidylglycerophosphate (PGP). Sixth, phosphatidylglycerophosphatase and protein-tyrosine phosphatase dephosphorylates PGP to form phosphatidylglycerol (PG). Last, cardiolipin synthase catalyzes the synthesis of cardiolipin by transferring a phosphatidyl group from a second CDP-diacylglycerol to PG.

## References
PMID 22409430, PMID 28978773, PMID 26121959, PMID 7906398, PMID 9851916, PMID 24449268